CoA synthesis in Salmonella enterica subsp enterica serovar Agona str 56 O 08
Subsystem of AGORA2 Salmonella enterica subsp enterica serovar Agona str 56 O 08, a genome-scale metabolic model of Salmonella enterica subsp enterica serovar Agona str 56 O 08, version 2.01. It holds 13 reactions and 12 genes.

1. ATP:Pantothenate 4-Phosphotransferase (r0578), EC 2.7.1.33
   ATP + pantetheine <=> ADP + H+ + Pantetheine 4-phosphate  (cytosol)
   Genes: 1265629.3.3167_7.peg

2. Phosphopantetheine Adenylyltransferase (Ec 2.7.7.3) (PTPAT)
   ATP + H+ + Pantetheine 4-phosphate => Dephospho-CoA + Diphosphate  (cytosol)
   Genes: 1265629.3.3961_15.peg

3. Dephospho Coenzyme A Kinase (DPCOAK), EC 2.7.1.24
   ATP + Dephospho-CoA => ADP + CoA + H+  (cytosol)
   Genes: 1265629.3.3841_12.peg

4. 2 dehydropantoate formaldehyde lyase 3 methyl 2 oxobutanoate forming (2DHPL)
   2-Dehydropantoate <=> 3-methyl-2-oxobutanoate + formaldehyde  (cytosol)
   Genes: SA56_RS27780

5. 3-methyl-2-oxobutanoate hydroxymethyltransferase (MOHMT), EC 2.1.2.11
   3-methyl-2-oxobutanoate + H2O + 5,10-Methylenetetrahydrofolate => 2-Dehydropantoate + 5,6,7,8-Tetrahydrofolate  (cytosol)
   Genes: 1265629.3.4271.peg

6. 2-dehydropantoate 2-reductase (DPR), EC 1.1.1.169
   2-Dehydropantoate + H+ + NADPH => NADP+ + (R)-Pantoate  (cytosol)
   Genes: 1265629.3.1814.peg or 1265629.3.410.peg

7. pantothenate synthase (PANTS), EC 6.3.2.1
   beta-alanine + ATP + (R)-Pantoate => AMP + H+ + (R)-Pantothenate + Diphosphate  (cytosol)
   Genes: 1265629.3.4272.peg

8. Pantothenate Kinase (PNTK), EC 2.7.1.33
   ATP + (R)-Pantothenate => D-4-Phosphopantothenate + ADP + H+  (cytosol)
   Genes: 1265629.3.3167_7.peg

9. Phosphopantothenate-Cysteine Ligase (PPNCL3), EC 6.3.2.-, 6.3.2.5
   D-4-Phosphopantothenate + ATP + L-cysteine => N-((R)-4-Phosphopantothenoyl)-L-cysteine + AMP + H+ + Diphosphate  (cytosol)
   Genes: SA56_RS24425

10. Phosphopantothenoylcysteine Decarboxylase (PPCDC), EC 4.1.1.36
   N-((R)-4-Phosphopantothenoyl)-L-cysteine + H+ => CO2 + Pantetheine 4-phosphate  (cytosol)
   Genes: 1265629.3.3956.peg

11. (R)-4-Phosphopantothenate:L-Cysteine Ligase Ec:6.3.2.5 (r0671)
   D-4-Phosphopantothenate + CTP + L-cysteine => N-((R)-4-Phosphopantothenoyl)-L-cysteine + CMP + H+ + Diphosphate  (cytosol)
   Genes: 1265629.3.3956.peg

12. acyl-carrier protein synthase (ACPS1), EC 2.7.8.7
   apoprotein + CoA => acyl carrier protein + H+ + adenosine 3,5-bismonophosphate(4-)  (cytosol)
   Genes: SA56_RS14915

13. [acyl-carrier-protein] phosphodiesterase (ACPpds), EC 3.1.4.14
   acyl carrier protein + H2O => apoprotein + H+ + Pantetheine 4-phosphate  (cytosol)
   Genes: SA56_RS08415